Pathway: Nucleotide metabolism - Lawsonia intracellularis N343
KEGG pathway lir01232
Organism: Lawsonia intracellularis N343 (Prokaryotes > Bacteria > Thermodesulfobacteriota > Lawsonia)
Derived from the reference map by orthology, which does not show that the pathway is active here.
Class: Pathway map

## Deoxyribonucleotide biosynthesis, ADP/GDP/CDP/UDP => dATP/dGTP/dCTP/dUTP (module M00053, complete in this genome)
Step 1: ADP => dADP. dADP + Thioredoxin disulfide + H2O <=> Thioredoxin + ADP (R02017, EC 1.17.4.1). Catalysed by ribonucleoside-diphosphate reductase alpha chain: nrdA (LAW_00490); ribonucleoside-diphosphate reductase beta chain: nrdB (LAW_00491).
Step 2: dADP <=> dATP. ATP + dADP <=> ADP + dATP (R01137, EC 2.7.4.6). Catalysed by nucleoside-diphosphate kinase: ndk (LAW_01163).
Step 3: New starting compound: GDP => dGDP. dGDP + Thioredoxin disulfide + H2O <=> GDP + Thioredoxin (R02019, EC 1.17.4.1). Catalysed by ribonucleoside-diphosphate reductase alpha chain: nrdA; ribonucleoside-diphosphate reductase beta chain: nrdB.
Step 4: dGDP <=> dGTP. ATP + dGDP <=> ADP + dGTP (R01857, EC 2.7.4.6). Catalysed by nucleoside-diphosphate kinase: ndk.
Step 5: New starting compound: CDP => dCDP. dCDP + Thioredoxin disulfide + H2O <=> Thioredoxin + CDP (R02024, EC 1.17.4.1). Catalysed by ribonucleoside-diphosphate reductase alpha chain: nrdA; ribonucleoside-diphosphate reductase beta chain: nrdB.
Step 6: dCDP <=> dCTP. ATP + dCDP <=> ADP + dCTP (R02326, EC 2.7.4.6). Catalysed by nucleoside-diphosphate kinase: ndk.
Step 7: New starting compound: UDP <=> dUDP. dUDP + Thioredoxin disulfide + H2O <=> Thioredoxin + UDP (R02018, EC 1.17.4.1). Catalysed by ribonucleoside-diphosphate reductase alpha chain: nrdA; ribonucleoside-diphosphate reductase beta chain: nrdB.
Step 8: dUDP <=> dUTP. ATP + dUDP <=> ADP + dUTP (R02331, EC 2.7.4.6). Catalysed by nucleoside-diphosphate kinase: ndk.

## Pyrimidine deoxyribonucleotide biosynthesis, UDP => dTTP (module M00938, complete in this genome)
Step 1: UDP <=> dUDP. Reaction R02018 (nrdA, nrdB), as in step 7 of module M00053.
Step 2: dUDP <=> dUTP. Reaction R02331 (ndk), as in step 8 of module M00053.
Step 3: dUTP => dUMP. dUTP + H2O <=> dUMP + Diphosphate (R02100, EC 3.6.1.23). Catalysed by dUTP diphosphatase: dut (LAW_00087).
Step 4: dUMP => dTMP. 5,10-Methylenetetrahydrofolate + dUMP + NADPH + H+ <=> Tetrahydrofolate + dTMP + NADP+ (R06613, EC 2.1.1.148). Catalysed by thymidylate synthase (FAD): thyX (LAW_01225).
Step 5: dTMP => dTDP. ATP + dTMP <=> ADP + dTDP (R02094, EC 2.7.4.9). Catalysed by dTMP kinase: tmk (LAW_00786).
Step 6: dTDP <=> dTTP. ATP + dTDP <=> ADP + dTTP (R02093, EC 2.7.4.6). Catalysed by nucleoside-diphosphate kinase: ndk.

## Guanine ribonucleotide biosynthesis, IMP => GDP,GTP (module M00050, complete in this genome)
Step 1: IMP => Xanthosine 5'-phosphate. IMP + NAD+ + H2O <=> Xanthosine 5'-phosphate + NADH + H+ (R01130, EC 1.1.1.205). Catalysed by IMP dehydrogenase: guaB (LAW_00610).
Step 2: Xanthosine 5'-phosphate => GMP. ATP + Xanthosine 5'-phosphate + Ammonia <=> AMP + Diphosphate + GMP (R01230, EC 6.3.5.2). Catalysed by GMP synthase (glutamine-hydrolysing): guaA (LAW_00609). Alternatively: ATP + Xanthosine 5'-phosphate + L-Glutamine + H2O <=> AMP + Diphosphate + GMP + L-Glutamate (R01231, EC 6.3.5.2). Catalysed by GMP synthase (glutamine-hydrolysing): guaA.
Step 3: GMP <=> GDP. ATP + GMP <=> ADP + GDP (R00332, EC 2.7.4.8). Catalysed by guanylate kinase: gmk (LAW_00321).
Step 4: GDP <=> GTP. ATP + GDP <=> ADP + GTP (R00330, EC 2.7.4.6). Catalysed by nucleoside-diphosphate kinase: ndk.

## Pyrimidine ribonucleotide biosynthesis, UMP => UDP/UTP,CDP/CTP (module M00052, complete in this genome)
Step 1: UMP <=> UDP. ATP + UMP <=> ADP + UDP (R00158, EC 2.7.4.22). Catalysed by uridylate kinase: pyrH (LAW_00397).
Step 2: UDP <=> UTP. ATP + UDP <=> ADP + UTP (R00156, EC 2.7.4.6). Catalysed by nucleoside-diphosphate kinase: ndk.
Step 3: UTP => CTP. ATP + UTP + Ammonia <=> ADP + Orthophosphate + CTP (R00571, EC 6.3.4.2). Catalysed by CTP synthase: pyrG (LAW_00465). Alternatively: ATP + UTP + L-Glutamine + H2O <=> ADP + Orthophosphate + CTP + L-Glutamate (R00573, EC 6.3.4.2). Catalysed by CTP synthase: pyrG.
Step 4: CTP <=> CDP. ATP + CDP <=> ADP + CTP (R00570, EC 2.7.4.6). Catalysed by nucleoside-diphosphate kinase: ndk.

## Adenine ribonucleotide biosynthesis, IMP => ADP,ATP (module M00049, complete in this genome)
Step 1: IMP => N6-(1,2-Dicarboxyethyl)-AMP. GTP + IMP + L-Aspartate <=> GDP + Orthophosphate + N6-(1,2-Dicarboxyethyl)-AMP (R01135, EC 6.3.4.4). Catalysed by adenylosuccinate synthase: purA (LAW_00205).
Step 2: N6-(1,2-Dicarboxyethyl)-AMP => AMP. N6-(1,2-Dicarboxyethyl)-AMP <=> Fumarate + AMP (R01083, EC 4.3.2.2). Catalysed by adenylosuccinate lyase: purB (LAW_01033).
Step 3: AMP <=> ADP. ATP + AMP <=> 2 ADP (R00127, EC 2.7.4.3). Catalysed by adenylate kinase: LAW_00328.
Step 4: ADP <=> ATP. ATP + NDP <=> ADP + Nucleoside triphosphate (R00331, EC 2.7.4.6). Catalysed by nucleoside-diphosphate kinase: ndk.

## Adenine ribonucleotide degradation, AMP => Urate (module M00958, partly present)
Step 1: AMP => IMP. Reaction R00181. No gene is listed for this step.
Step 2: IMP => Inosine. IMP + H2O <=> Inosine + Orthophosphate (R01126, EC 3.1.3.5). Catalysed by 5'/3'-nucleotidase: surE (LAW_00788); 5'-nucleotidase / UDP-sugar diphosphatase: LAW_01208.
Step 3: From the substrate of step 1: AMP => Adenosine. AMP + H2O <=> Adenosine + Orthophosphate (R00183, EC 3.1.3.5). Catalysed by 5'/3'-nucleotidase: surE; 5'-nucleotidase / UDP-sugar diphosphatase: LAW_01208.
Step 4: Adenosine => Inosine. Adenosine + H2O <=> Inosine + Ammonia (R01560, EC 3.5.4.4). Catalysed by purine-nucleoside/S-methyl-5'-thioadenosine phosphorylase / adenosine deaminase: LAW_00795.
Step 5: Inosine <=> Hypoxanthine. Inosine + Orthophosphate <=> Hypoxanthine + alpha-D-Ribose 1-phosphate (R01863, EC 2.4.2.1). Catalysed by purine-nucleoside/S-methyl-5'-thioadenosine phosphorylase / adenosine deaminase: LAW_00795.
Step 6: Hypoxanthine => Xanthine. Reaction R01768 or R01769. No gene is listed for this step.
Step 7: Xanthine => Urate. Reaction R02103 or R02107. No gene is listed for this step.

## Guanine ribonucleotide degradation, GMP => Urate (module M00959, partly present)
Step 1: GMP => Guanosine. GMP + H2O <=> Guanosine + Orthophosphate (R01227, EC 3.1.3.5). Catalysed by 5'/3'-nucleotidase: surE; 5'-nucleotidase / UDP-sugar diphosphatase: LAW_01208.
Step 2: Guanosine <=> Guanine. Guanosine + Orthophosphate <=> Guanine + alpha-D-Ribose 1-phosphate (R02147, EC 2.4.2.1). Catalysed by purine-nucleoside/S-methyl-5'-thioadenosine phosphorylase / adenosine deaminase: LAW_00795.
Step 3: Guanine => Xanthine. Reaction R01676. No gene is listed for this step.
Step 4: Xanthine => Urate. Reaction R02103 or R02107. No gene is listed for this step.

## Further reactions
  dGMP => Deoxyguanosine. dGMP + H2O <=> Deoxyguanosine + Orthophosphate (R01968, EC 3.1.3.5). Catalysed by 5'/3'-nucleotidase: surE; 5'-nucleotidase / UDP-sugar diphosphatase: LAW_01208.
  dGMP <=> dGDP. ATP + dGMP <=> ADP + dGDP (R02090, EC 2.7.4.8). Catalysed by guanylate kinase: gmk.
  Uracil => UMP. UMP + Diphosphate <=> Uracil + 5-Phospho-alpha-D-ribose 1-diphosphate (R00966, EC 2.4.2.9). Catalysed by pyrimidine operon attenuation protein / uracil phosphoribosyltransferase: LAW_00014.
  UMP => Uridine. UMP + H2O <=> Uridine + Orthophosphate (R00963, EC 3.1.3.5). Catalysed by 5'/3'-nucleotidase: surE; 5'-nucleotidase / UDP-sugar diphosphatase: LAW_01208.
  CMP => Cytidine. CMP + H2O <=> Cytidine + Orthophosphate (R00511, EC 3.1.3.5). Catalysed by 5'/3'-nucleotidase: surE; 5'-nucleotidase / UDP-sugar diphosphatase: LAW_01208.
  CMP <=> CDP. ATP + CMP <=> ADP + CDP (R00512, EC 2.7.4.25). Catalysed by CMP/dCMP kinase: cmk (LAW_00940).
  dCMP => dUMP. dCMP + H2O <=> dUMP + Ammonia (R01663, EC 3.5.4.12). Catalysed by dCMP deaminase: LAW_00158.
  dUMP => dUDP. ATP + dUMP <=> ADP + dUDP (R02098, EC 2.7.4.9). Catalysed by dTMP kinase: tmk.
  dUMP => Deoxyuridine. dUMP + H2O <=> Deoxyuridine + Orthophosphate (R02102, EC 3.1.3.5). Catalysed by 5'/3'-nucleotidase: surE; 5'-nucleotidase / UDP-sugar diphosphatase: LAW_01208.
  dCMP => Deoxycytidine. dCMP + H2O <=> Deoxycytidine + Orthophosphate (R01664, EC 3.1.3.5). Catalysed by 5'/3'-nucleotidase: surE; 5'-nucleotidase / UDP-sugar diphosphatase: LAW_01208.
  dCMP <=> dCDP. ATP + dCMP <=> ADP + dCDP (R01665, EC 2.7.4.25). Catalysed by CMP/dCMP kinase: cmk.
  dTMP => Thymidine. dTMP + H2O <=> Thymidine + Orthophosphate (R01569, EC 3.1.3.5). Catalysed by 5'/3'-nucleotidase: surE; 5'-nucleotidase / UDP-sugar diphosphatase: LAW_01208.
  dTTP => dTMP. dTTP + H2O <=> dTMP + Diphosphate (R11323, EC 3.6.1.-). Catalysed by nucleoside triphosphate pyrophosphatase: maf (LAW_00728).
  Adenosine <=> AMP. ATP + Adenosine <=> ADP + AMP (R00185, EC 2.7.1.20). Catalysed by adenosine kinase: LAW_00806.
  Adenosine <=> Adenine. Adenosine + Orthophosphate <=> Adenine + alpha-D-Ribose 1-phosphate (R01561, EC 2.4.2.1). Catalysed by purine-nucleoside/S-methyl-5'-thioadenosine phosphorylase / adenosine deaminase: LAW_00795.
  Xanthosine 5'-phosphate => Xanthosine. Xanthosine 5'-phosphate + H2O <=> Xanthosine + Orthophosphate (R02719, EC 3.1.3.5). Catalysed by 5'/3'-nucleotidase: surE; 5'-nucleotidase / UDP-sugar diphosphatase: LAW_01208.
  UTP => UMP. UTP + H2O <=> UMP + Diphosphate (R00662, EC 3.6.1.-). Catalysed by nucleoside triphosphate pyrophosphatase: maf.
  CTP => CMP. CTP + H2O <=> CMP + Diphosphate (R00515, EC 3.6.1.-). Catalysed by nucleoside triphosphate pyrophosphatase: maf.
  XTP => Xanthosine 5'-phosphate. XTP + H2O <=> Xanthosine 5'-phosphate + Diphosphate (R02720, EC 3.6.1.66). Catalysed by XTP/dITP diphosphohydrolase: LAW_00703.
  dIDP <=> dITP. ATP + dIDP <=> ADP + dITP (R03530, EC 2.7.4.6). Catalysed by nucleoside-diphosphate kinase: ndk.
  dITP => 2'-Deoxyinosine 5'-phosphate. dITP + H2O <=> 2'-Deoxyinosine 5'-phosphate + Diphosphate (R03531, EC 3.6.1.66). Catalysed by XTP/dITP diphosphohydrolase: LAW_00703.
  2'-Deoxyinosine 5'-phosphate => Deoxyinosine. 2'-Deoxyinosine 5'-phosphate + H2O <=> Deoxyinosine + Orthophosphate (R12958, EC 3.1.3.5). Catalysed by 5'/3'-nucleotidase: surE; 5'-nucleotidase / UDP-sugar diphosphatase: LAW_01208.
  IDP <=> ITP. ATP + IDP <=> ADP + ITP (R00722, EC 2.7.4.6). Catalysed by nucleoside-diphosphate kinase: ndk.
  dAMP <=> dADP. ATP + dAMP <=> ADP + dADP (R01547, EC 2.7.4.3). Catalysed by adenylate kinase: LAW_00328.
  dAMP => Deoxyadenosine. dAMP + H2O <=> Deoxyadenosine + Orthophosphate (R02088, EC 3.1.3.5). Catalysed by 5'/3'-nucleotidase: surE; 5'-nucleotidase / UDP-sugar diphosphatase: LAW_01208.

## Modules complete in this genome
  Adenine ribonucleotide biosynthesis, IMP => ADP,ATP (M00049)
  Guanine ribonucleotide biosynthesis, IMP => GDP,GTP (M00050)
  Pyrimidine ribonucleotide biosynthesis, UMP => UDP/UTP,CDP/CTP (M00052)
  Deoxyribonucleotide biosynthesis, ADP/GDP/CDP/UDP => dATP/dGTP/dCTP/dUTP (M00053)
  Pyrimidine deoxyribonucleotide biosynthesis, UDP => dTTP (M00938)
